Path2Models BMID000000141865: Ethylbenzene degradation
Organism: Hahella chejuensis (strain KCTC 2396)
1 reaction and 1 gene.
The model assigns no subsystems; reactions are grouped by the KEGG pathway of their KEGG reaction, so a group may be only a fragment of its pathway. Arrows are two-way because the pipeline did not curate directions.

reaction | equation | compartment | EC | gene rule | PMID
MNXR59866_i: R05506 | CoA + 3-oxo-3-phenylpropionyl-CoA <-> acetyl-CoA(4-) + benzoyl-CoA | intracellular | 2.3.1.-, 2.3.1.16 | HCH_04754 | -